# Cardiolipin Biosynthesis CL(20:4(5Z,8Z,11Z,14Z)/18:2(9Z,12Z)/18:4(6Z,9Z,12Z,15Z)/20:4(5Z,8Z,11Z,14Z)) (SMP0242950)

Organism: Homo sapiens
Category: Metabolite Pathway / Metabolic

## Description
Cardiolipin (CL) is an important component of the inner mitochondrial membrane where it constitutes about 20% of the total lipid composition. It is essential for the optimal function of numerous enzymes that are involved in mitochondrial energy metabolism (Wikipedia). Cardiolipin biosynthesis occurs mainly in the mitochondria, but there also exists an alternative synthesis route for CDP-diacylglycerol that takes place in the endoplasmic reticulum. This second route may supplement this pathway. All membrane-localized enzymes are coloured dark green in the image. First, dihydroxyacetone phosphate (or glycerone phosphate) from glycolysis is used by the cytosolic enzyme glycerol-3-phosphate dehydrogenase [NAD(+)] to synthesize sn-glycerol 3-phosphate. Second, the mitochondrial outer membrane enzyme glycerol-3-phosphate acyltransferase esterifies an acyl-group to the sn-1 position of sn-glycerol 3-phosphate to form 1-acyl-sn-glycerol 3-phosphate (lysophosphatidic acid or LPA). Third, the enzyme 1-acyl-sn-glycerol-3-phosphate acyltransferase converts LPA into phosphatidic acid (PA or 1,2-diacyl-sn-glycerol 3-phosphate) by esterifying an acyl-group to the sn-2 position of the glycerol backbone. PA is then transferred to the inner mitochondrial membrane to continue cardiolipin synthesis. Fourth, magnesium-dependent phosphatidate cytidylyltransferase catalyzes the conversion of PA into CDP-diacylglycerol. Fifth, CDP-diacylglycerol--glycerol-3-phosphate 3-phosphatidyltransferase synthesizes phosphatidylglycerophosphate (PGP). Sixth, phosphatidylglycerophosphatase and protein-tyrosine phosphatase dephosphorylates PGP to form phosphatidylglycerol (PG). Last, cardiolipin synthase catalyzes the synthesis of cardiolipin by transferring a phosphatidyl group from a second CDP-diacylglycerol to PG. It requires a divalent metal cation cofactor.

## Proteins
Glycerol-3-phosphate dehydrogenase [NAD(+)], cytoplasmic (GPD1, P21695); 1-Acyl-sn-glycerol-3-phosphate acyltransferase epsilon (AGPAT5, Q9NUQ2); Phosphatidate cytidylyltransferase 2 (CDS2, O95674); CDP-diacylglycerol--glycerol-3-phosphate 3-phosphatidyltransferase, mitochondrial (PGS1, Q32NB8); Phosphatidylglycerophosphatase and protein-tyrosine phosphatase 1 (PTPMT1, Q8WUK0); Cardiolipin synthase (CRLS1, Q9UJA2); Glycerol-3-phosphate acyltransferase

## Genes in the diagram
GPAM

## Metabolites
Arachidonyl-CoA; CDP-DG(20:4(5Z,8Z,11Z,14Z)/18:2(9Z,12Z)); Coenzyme A; Cytidine monophosphate; Cytidine triphosphate; Dihydroxyacetone phosphate; Glycerol 3-phosphate; Hydrogen Ion; Linoleoyl-CoA; LysoPA(20:4(5Z,8Z,11Z,14Z)/0:0); NAD; NADH; PA(20:4(5Z,8Z,11Z,14Z)/18:2(9Z,12Z)); PG(16:0/16:0); PGP(20:4(5Z,8Z,11Z,14Z)/18:2(9Z,12Z)); Phosphate; Pyrophosphate; Water

## Reactions among these elements
1. Dihydroxyacetone phosphate + NADH => Glycerol 3-phosphate + NAD; enzyme: Glycerol-3-phosphate dehydrogenase [NAD(+)], cytoplasmic (GPD1)
2. Arachidonyl-CoA + Glycerol 3-phosphate => Coenzyme A + LysoPA(20:4(5Z,8Z,11Z,14Z)/0:0); enzyme: Glycerol-3-phosphate acyltransferase (GPAM)
3. LysoPA(20:4(5Z,8Z,11Z,14Z)/0:0) + Linoleoyl-CoA => PA(20:4(5Z,8Z,11Z,14Z)/18:2(9Z,12Z)) + Coenzyme A; enzyme: 1-Acyl-sn-glycerol-3-phosphate acyltransferase epsilon (AGPAT5)
4. Cytidine triphosphate + PA(20:4(5Z,8Z,11Z,14Z)/18:2(9Z,12Z)) => Pyrophosphate + CDP-DG(20:4(5Z,8Z,11Z,14Z)/18:2(9Z,12Z)); enzyme: Phosphatidate cytidylyltransferase 2 (CDS2)
5. CDP-DG(20:4(5Z,8Z,11Z,14Z)/18:2(9Z,12Z)) + Glycerol 3-phosphate => PGP(20:4(5Z,8Z,11Z,14Z)/18:2(9Z,12Z)) + Cytidine monophosphate; enzyme: CDP-diacylglycerol--glycerol-3-phosphate 3-phosphatidyltransferase, mitochondrial (PGS1)

## References
PMID 16678169, PMID 21173190, PMID 22409430, PMID 18238778, PMID 24549054, PMID 7772607, PMID 14702039, PMID 17974005